Exchange and demand reactions in Lactiplantibacillus plantarum
Subsystem of Lactobacillus plantarum strain Nizo2741 (Tjmoutinho/Lactobacillus), a genome-scale metabolic model of Lactiplantibacillus plantarum. It holds 101 reactions.

Boundary reactions, extracellular, both ways: H+; L-methionine R-oxide; Pb; Glycine; L-alanylglycine; ala-L-Thr-L; ala-L-glu-L; Salicin; Cd2+; GLUM; D-Fructose; Glycerol-3-phosphate; H2O; L-Glutamate; Na+; Cu2+; L-Arabinose; D-Mannitol; Cys-Gly; GLCN; NH3; Fe2+; Maltose; Glycerol; Gly-Met; Phosphate; L-Methionine; Choline sulfate; Zn2+; Choline; ala-L-asp-L; Sucrose; Dulcose; Gly-Phe; D-Serine; L-Serine; Xylose; Ferrichrome; D-Methionine; N-Acetyl-D-glucosamine; Butyro-betaine; Gly-Cys; Ursin; XAN; Gly-Gln; Allantoin; Riboflavin; Sorbitol; D-Alanine; Galactose; L-Malate; 2-Oxoglutarate; Cytosine; Mg; D-Mannose; Thiamin; L-Lactate; L-Lysine; BET; Gly-Tyr; fe3; Mn2+; Co2+; ARSENOBETAINE; L-Methionine S-oxide; Hg2+; Ala-Leu; gly-asp-L; D-Glucose; TRHL; D-Ribose; HYXN; crotonobetaine; gly-pro-L; Gly-Leu; BIOT; O2; gly-glu-L; Ala-Gln; Uracil; L-Glutamine; met-L-ala-L; gly-asn-L; K+; Ala-His; CELB; CO2; L-Valine; Folate; Nicotinamide ribonucleotide; Cl-; Sulfate; PAN; Lanosterol; Ca2+; Spermidine; L-Isoleucine; Menaquinone 7; Heme; ocdca.

Boundary reactions, cytosol, both ways: Biomass.